blankName (QuantitativeBiology/ai-hackathon-humangem): Heme degradation
Organism: Homo sapiens
3 reactions and 3 genes.

- 5 H+ + heme + 3 NADPH + 3 O2 → biliverdin + CO + Fe2+ + 3 H2O + 3 NADP+ in the cytosol. Heme Oxygenase 1 (EC 1.14.99.3), encoded by HMOX1 or HMOX2. PMID 16356137.
- bilirubin-monoglucuronoside + UDP-glucuronate → bilirubin-bisglucuronoside + UDP in the endoplasmic reticulum. Bilirubin Di-Glucuronide Production, encoded by UGT1A8. PMID 6806320, 19880533.
- bilirubin + UDP-glucuronate ⇌ bilirubin-monoglucuronoside + UDP in the cytosol. UDP-Glucuronosyltransferase 1-10 Precursor, Cytosol, no gene assigned. PMID 21749716.

Genes: HMOX1, HMOX2, UGT1A8